One subsystem of Gut microbiome atlas model msp_0429, a genome-scale metabolic model of Alistipes timonensis (metagenomic species pangenome msp_0429): 11 reactions.
The model file names no subsystems; reactions are grouped by the subsystem or pathway that their identifiers have in BiGG, VMH, KEGG or MetaCyc, so a group may be only a fragment of its pathway.

1. GTP 7,8-8,9-dihydrolase, EC 3.5.4.16
   H2O + GTP -> Formamidopyrimidine nucleoside triphosphate  (cytosol)

2. Formamidopyrimidine nucleoside triphosphate 7,8-8,9-dihydrolase, EC 3.5.4.16
   H2O + Formamidopyrimidine nucleoside triphosphate <-> Formate + H+ + 2,5-Diaminopyrimidine nucleoside triphosphate  (cytosol)

3. GTP 7,8-8,9-dihydrolase, EC 3.5.4.16, 6.-.-.-
   2,5-Diaminopyrimidine nucleoside triphosphate <-> 2,5-Diamino-6-(5'-triphosphoryl-3',4'-trihydroxy-2'-oxopentyl)- amino-4-oxopyrimidine  (cytosol)

4. 2-Amino-4-hydroxy-6-(erythro-1,2,3-trihydroxypropyl), EC 3.5.4.16
   2,5-Diamino-6-(5'-triphosphoryl-3',4'-trihydroxy-2'-oxopentyl)- amino-4-oxopyrimidine -> H2O + 7,8-Dihydroneopterin 3'-triphosphate  (cytosol)

5. 2-Amino-4-hydroxy-6-(erythro-1,2,3-trihydroxypropyl), EC 4.2.3.12
   7,8-Dihydroneopterin 3'-triphosphate <-> H+ + Triphosphate + 6-Pyruvoyltetrahydropterin  (cytosol)

6. 2-Amino-4-hydroxy-6-(erythro-1,2,3-trihydroxypropyl), EC 3.1.3.1
   3 H2O + 7,8-Dihydroneopterin 3'-triphosphate -> 3 Phosphate + 3 H+ + Dihydroneopterin  (cytosol)

7. 2-Amino-4-hydroxy-6-(D-erythro-1,2,3-trihydroxypropyl)-7,8-, EC 4.1.2.25
   Dihydroneopterin <-> Glycolaldehyde + 6-hydroxymethyl dihydropterin  (cytosol)

8. ATP:2-amino-4-hydroxy-6-hydroxymethyl-7,8-dihydropteridine, EC 2.7.6.3
   ATP + 6-hydroxymethyl dihydropterin -> AMP + 2-Amino-4-hydroxy-6-hydroxymethyl-7-8-dihydropteridinediphosphate  (cytosol)

9. Tetrahydrofolate:L-glutamate gamma-ligase (ADP-forming), EC 6.3.2.17
   ATP + L-Glutamate + Tetrahydrofolate -> ADP + Phosphate + H+ + THF-L-glutamate  (cytosol)

10. 7,8-dihydropteroate:L-glutamate ligase (ADP-forming), EC 6.3.2.12, 6.3.2.17
   ATP + L-Glutamate + Dihydropteroate -> ADP + Phosphate + H+ + Dihydrofolate  (cytosol)

11. 4-amino-4-deoxychorismate pyruvate-lyase, EC 4.1.3.38
   ADC -> Pyruvate + H+ + ABEE  (cytosol)

Subsystem: Folate biosynthesis